D-Glutamine and D-glutamate metabolism in Rickettsia australis (strain Cutlack)
Subsystem of Path2Models BMID000000141322, a genome-scale metabolic model of Rickettsia australis (strain Cutlack). It holds 5 reactions and 5 genes.
The model assigns no subsystems; reactions are grouped by the KEGG pathway of their KEGG reaction, so a group may be only a fragment of its pathway. Arrows are two-way because the pipeline did not curate directions.

1. UDP-N-acetylmuramoyl-L-alanine:D-glutamate ligase(ADP-forming), EC 6.3.2.9
   H(+) + ADP + phosphate + UDP-N-acetylmuramoyl-L-alanyl-D-glutamate(4-) <=> UDP-N-acetylmuramoyl-L-alaninate(3-) + ATP + D-glutamate  (intracellular)
   Genes: MC5_05040

2. UDP-N-acetylmuramate:L-alanine ligase (ADP-forming), EC 6.3.2.8
   H(+) + UDP-N-acetylmuramoyl-L-alaninate(3-) + ADP + phosphate <=> ATP + L-alanine zwitterion + UDP-N-acetyl-alpha-D-muramate  (intracellular)
   Genes: MC5_06290

3. L-Glutamine amidohydrolase, EC 1.4.1.13, 1.4.7.1, 3.5.1.2, 3.5.1.38, 4.3.3.6, 6.3.5.4, 6.3.5.5
   H2O + L-glutamine zwitterion <=> NH4(+) + L-glutamate  (intracellular)
   Genes: MC5_04495

4. L-glutamate:NAD+ oxidoreductase (deaminating), EC 1.4.1.2, 1.4.1.3, 1.4.1.4
   H2O + NAD(+) + L-glutamate <=> H(+) + NADH(2-) + NH4(+) + 2-oxoglutarate  (intracellular)
   Genes: MC5_02225 or MC5_00845

5. L-Glutamate:NADP+ oxidoreductase (deaminating), EC 1.4.1.13, 1.4.1.2, 1.4.1.3, 1.4.1.4
   H2O + NADP(+) + L-glutamate <=> H(+) + NH4(+) + 2-oxoglutarate + NADPH  (intracellular)
   Genes: MC5_00845 or MC5_02225

Genes: MC5_02225, MC5_00845, MC5_06290, MC5_05040, MC5_04495